A KEGG organism pathway
Organism: Xanthomonas campestris pv. raphani (Prokaryotes > Bacteria > other Gammaproteobacteria > Xanthomonas)
Genes are placed on KEGG's reference pathway by orthology. The organism may not use every step.

## Reactions
  sn-Glycerol 3-phosphate => 1-Acyl-sn-glycerol 3-phosphate. sn-Glycerol 3-phosphate + Acyl-CoA <=> 1-Acyl-sn-glycerol 3-phosphate + CoA (R00851, EC 2.3.1.15). Catalysed by glycerol-3-phosphate O-acyltransferase: XCR_4458.
  1-Acyl-sn-glycerol 3-phosphate => Phosphatidate. Phosphatidate + CoA <=> 1-Acyl-sn-glycerol 3-phosphate + Acyl-CoA (R02241, EC 2.3.1.51). Catalysed by 1-acyl-sn-glycerol-3-phosphate acyltransferase: XCR_0252.
  Glycerol => sn-Glycerol 3-phosphate. ATP + Glycerol <=> ADP + sn-Glycerol 3-phosphate (R00847, EC 2.7.1.30). Catalysed by glycerol kinase: glpK (XCR_4157).
  1,2-Diacyl-sn-glycerol => Phosphatidate. ATP + 1,2-Diacyl-sn-glycerol <=> ADP + Phosphatidate (R02240, EC 2.7.1.107). Catalysed by diacylglycerol kinase (ATP): dgkA (XCR_0962).
  D-Glyceraldehyde <=> D-Glycerate. D-Glyceraldehyde + NAD+ + H2O <=> D-Glycerate + NADH + H+ (R01752, EC 1.2.1.3). Catalysed by aldehyde dehydrogenase (NAD+): XCR_0989.
  D-Glycerate => 2-Phospho-D-glycerate. D-Glycerate + ATP <=> 2-Phospho-D-glycerate + ADP (R08572, EC 2.7.1.165). Catalysed by glycerate 2-kinase: XCR_4576.
  Glycerol <=> D-Glyceraldehyde. Glycerol + NADP+ <=> D-Glyceraldehyde + NADPH + H+ (R01041, EC 1.1.1.2). Catalysed by alcohol dehydrogenase (NADP+): XCR_0037, XCR_1299.

This pathway is Glycerolipid metabolism - Xanthomonas campestris pv. raphani.
KEGG pathway xcp00561
Class: Metabolism > Lipid metabolism
